One subsystem of L_acidophilus_NCFM (cumbof/muODE), a genome-scale metabolic model of an organism or community that the file does not name: 23 reactions and 6 genes.

- ATP + Acetate ⇌ ADP + Acetylphosphate in the cytosol. ATP:acetate phosphotransferase (EC 2.7.2.1), encoded by NC_006814_3_1411 or NC_006814_3_1778 or NC_006814_3_445 or NC_006814_3_704.
- Phosphate + Acetyl-CoA ⇌ CoA + Acetylphosphate in the cytosol. acetyl-CoA:phosphate acetyltransferase (EC 2.3.1.8), encoded by NC_006814_3_672.
- CoA + 3-Oxoadipyl-CoA → Acetyl-CoA + Succinyl-CoA in the cytosol. Succinyl-CoA:acetyl-CoA C-acyltransferase (EC 2.3.1.16, 2.3.1.9), encoded by NC_006814_3_598.
- 2 Acetyl-CoA ⇌ CoA + Acetoacetyl-CoA in the cytosol. Acetyl-CoA:acetyl-CoA C-acetyltransferase (EC 2.3.1.16, 2.3.1.9), encoded by NC_006814_3_598.
- Acetyl-CoA + Propionyl-CoA ⇌ CoA + 2-Methylacetoacetyl-CoA in the cytosol. acetyl-CoA:propanoyl-CoA 2-C-acetyltransferase (EC 2.3.1.16, 2.3.1.9), encoded by NC_006814_3_598.
- Acetyl-CoA + Butyryl-CoA ⇌ CoA + 3-Oxohexanoyl-CoA in the cytosol. butanoyl-CoA:acetyl-CoA C-butanoyltransferase (EC 2.3.1.16, 2.3.1.9), encoded by NC_006814_3_598.
- Acetyl-CoA + Octanoyl-CoA ⇌ CoA + 3-Oxodecanoyl-CoA in the cytosol. Octanoyl-CoA:acetyl-CoA C-acyltransferase (EC 2.3.1.16, 2.3.1.9), encoded by NC_006814_3_598.
- Acetyl-CoA + Myristoyl-CoA ⇌ CoA + 3-Oxopalmitoyl-CoA in the cytosol. myristoyl-CoA:acetylCoA C-myristoyltransferase (EC 2.3.1.16, 2.3.1.9), encoded by NC_006814_3_598.
- Acetyl-CoA + Decanoyl-CoA ⇌ CoA + 3-Oxododecanoyl-CoA in the cytosol. Decanoyl-CoA:acetyl-CoA C-acyltransferase (EC 2.3.1.16, 2.3.1.9), encoded by NC_006814_3_598.
- Acetyl-CoA + Hexanoyl-CoA ⇌ CoA + 3-Oxooctanoyl-CoA in the cytosol. Hexanoyl-CoA:acetyl-CoA C-acyltransferase (EC 2.3.1.16, 2.3.1.9), encoded by NC_006814_3_598.
- CoA + Benzoyl acetyl-CoA ⇌ H+ + Acetyl-CoA + Benzoyl-CoA in the cytosol. rxn03796 (EC 2.3.1.16, 2.3.1.9), encoded by NC_006814_3_598.
- Acetyl-CoA + Acyl-CoA ⇌ CoA + 3-Oxoacyl-CoA in the cytosol. Acyl-CoA:acetyl-CoA C-acyltransferase (EC 2.3.1.16, 2.3.1.9), encoded by NC_006814_3_598.
- Acetyl-CoA + Lauroyl-CoA ⇌ CoA + 3-Oxotetradecanoyl-CoA in the cytosol. Lauroyl-CoA:acetyl-CoA C-acyltransferase (EC 2.3.1.16, 2.3.1.9), encoded by NC_006814_3_598.
- Acetyl-CoA + OPC6-CoA ⇌ CoA + 3-Oxo-OPC8-CoA in the cytosol. rxn07681 (EC 2.3.1.16, 2.3.1.9), encoded by NC_006814_3_598.
- Acetyl-CoA + OPC4-CoA ⇌ CoA + 3-Oxo-OPC6-CoA in the cytosol. rxn07685 (EC 2.3.1.16, 2.3.1.9), encoded by NC_006814_3_598.
- Acetyl-CoA + (+)-7-Isojasmonic acid CoA ⇌ CoA + 3-Oxo-OPC4-CoA in the cytosol. rxn07689 (EC 2.3.1.16, 2.3.1.9), encoded by NC_006814_3_598.
- Acetyl-CoA + (4Z,7Z,10Z,13Z,16Z,19Z)-Docosahexaenoyl-CoA ⇌ CoA + (6Z,9Z,12Z,15Z,18Z,21Z)-3-Oxotetracosahexa-6,9,12,15,18,21-enoyl-CoA in the cytosol. rxn07727 (EC 2.3.1.16, 2.3.1.9), encoded by NC_006814_3_598.
- Acetyl-CoA + (4Z,7Z,10Z,13Z,16Z)-Docosapentaenoyl-CoA ⇌ CoA + (6Z,9Z,12Z,15Z,18Z)-3-Oxotetracosapenta-6,9,12,15,18-enoyl-CoA in the cytosol. rxn07743 (EC 2.3.1.16, 2.3.1.9), encoded by NC_006814_3_598.
- CoA + 7-Methyl-3-oxo-6-octenoyl-CoA ⇌ Acetyl-CoA + 5-Methylhex-4-enoyl-CoA in the cytosol. 7-methyl-3-oxo-6-octenoyl-CoA:acetyl-CoA C-acyltransferase (EC 2.3.1.16, 2.3.1.9), encoded by NC_006814_3_598.
- CoA + 5-Methyl-3-oxo-4-hexenoyl-CoA ⇌ H+ + Acetyl-CoA + Dimethylacryloyl-CoA in the cytosol. 3-methylcrotonyl-CoA:acetyl-CoA C-acyltransferase (EC 2.3.1.16, 2.3.1.9), encoded by NC_006814_3_598.
- ATP + Propionate ⇌ ADP + Propionyl phosphate in the cytosol. ATP:propanoate phosphotransferase (EC 2.7.2.15, 2.7.2.1), encoded by NC_006814_3_1411 or NC_006814_3_1778 or NC_006814_3_445 or NC_006814_3_704.
- CoA + 3alpha,7alpha-Dihydroxy-5beta-24-oxocholestanoyl-CoA → Propionyl-CoA + Chenodeoxyglycocholoyl-CoA in the cytosol. acetyl-CoA C-acyltransferase, putative / 3-ketoacyl-CoA thiolase, putative (EC 2.3.1.16, 2.3.1.9), encoded by NC_006814_3_598.
- CoA + 3-Oxostearoyl-CoA → H+ + Acetyl-CoA + Palmitoyl-CoA in the cytosol. 3-ketoacyl-CoA thiolase (EC 2.3.1.16, 2.3.1.9), encoded by NC_006814_3_598.

Genes: NC_006814_3_672, NC_006814_3_598, NC_006814_3_1411, NC_006814_3_1778, NC_006814_3_445, NC_006814_3_704

Subsystem: L-lysine fermentation to acetate and butanoate